Degradation of aromatic compounds - Diaphorobacter sp. JS3051
KEGG pathway dis01220
Organism: Diaphorobacter sp. JS3051 (Prokaryotes > Bacteria > Betaproteobacteria > Diaphorobacter)
The steps and any description are KEGG's general ones. This genome's genes are matched to them by orthology.
Only part of this genome's gene assignments is listed here.
Class: Pathway map

Catechol ortho-cleavage, catechol => 3-oxoadipate (module M00568, complete in this genome)
1) Catechol => cis,cis-Muconate. Reaction R00817.
2) cis,cis-Muconate => (S)-5-Oxo-2,5-dihydrofuran-2-acetate. Reaction R06989.
3) (S)-5-Oxo-2,5-dihydrofuran-2-acetate <=> 2-Oxo-2,3-dihydrofuran-5-acetate (R06990, EC 5.3.3.4). Catalysed by muconolactone D-isomerase: catC (I3K84_12305).
4) 2-Oxo-2,3-dihydrofuran-5-acetate => 3-Oxoadipate. 2-Oxo-2,3-dihydrofuran-5-acetate + H2O <=> 3-Oxoadipate (R02991, EC 3.1.1.24). Catalysed by 3-oxoadipate enol-lactonase: pcaD (I3K84_16865).

Further reactions
* 2-Hydroxymuconate semialdehyde => 2-Hydroxymuconate. 2-Hydroxymuconate semialdehyde + NAD+ + H2O <=> 2-Hydroxymuconate + NADH + H+ (R02762, EC 1.2.1.85). Catalysed by aminomuconate-semialdehyde/2-hydroxymuconate-6-semialdehyde dehydrogenase: I3K84_11930.
* gamma-Oxalocrotonate => 2-Hydroxy-2,4-pentadienoate. gamma-Oxalocrotonate <=> 2-Hydroxy-2,4-pentadienoate + CO2 (R02602, EC 4.1.1.77). Catalysed by 2-oxo-3-hexenedioate decarboxylase: dmpH (I3K84_11910).
* 2-Hydroxy-2,4-pentadienoate => 4-Hydroxy-2-oxopentanoate. 2-Hydroxy-2,4-pentadienoate + H2O <=> 4-Hydroxy-2-oxopentanoate (R02601, EC 4.2.1.80). Catalysed by 2-oxopent-4-enoate/cis-2-oxohex-4-enoate hydratase: dmpE (I3K84_11925).
* 4-Hydroxy-2-oxopentanoate => Pyruvate + Acetaldehyde. Acetaldehyde + Pyruvate <=> 4-Hydroxy-2-oxopentanoate (R00750, EC 4.1.3.39). Catalysed by 4-hydroxy-2-oxovalerate/4-hydroxy-2-oxohexanoate aldolase: dmpG (I3K84_11915).
* 2-Hydroxy-5-methyl-cis,cis-muconic semialdehyde => 2-Hydroxy-5-methyl-cis,cis-muconate. 2-Hydroxy-5-methyl-cis,cis-muconic semialdehyde + NAD+ + H2O <=> 2-Hydroxy-5-methyl-cis,cis-muconate + NADH + H+ (R05353, EC 1.2.1.85). Catalysed by aminomuconate-semialdehyde/2-hydroxymuconate-6-semialdehyde dehydrogenase: I3K84_11930.
* 2-Oxo-5-methyl-cis-muconate => 2-Hydroxy-cis-hex-2,4-dienoate. 2-Oxo-5-methyl-cis-muconate <=> 2-Hydroxy-cis-hex-2,4-dienoate + CO2 (R05374, EC 4.1.1.77). Catalysed by 2-oxo-3-hexenedioate decarboxylase: dmpH.
* 2-Hydroxy-cis-hex-2,4-dienoate => 4-Hydroxy-2-oxohexanoic acid. 2-Hydroxy-cis-hex-2,4-dienoate + H2O <=> 4-Hydroxy-2-oxohexanoic acid (R05864, EC 4.2.1.132). Catalysed by 2-oxopent-4-enoate/cis-2-oxohex-4-enoate hydratase: dmpE.
* 4-Hydroxy-2-oxohexanoic acid => Pyruvate + Propanal. Propanal + Pyruvate <=> 4-Hydroxy-2-oxohexanoic acid (R05298, EC 4.1.3.43). Catalysed by 4-hydroxy-2-oxovalerate/4-hydroxy-2-oxohexanoate aldolase: dmpG.
* epsilon-Caprolactone => 6-Hydroxyhexanoic acid. epsilon-Caprolactone + H2O <=> 6-Hydroxyhexanoic acid (R03751, EC 3.1.1.83). Catalysed by epsilon-lactone hydrolase: I3K84_12425.
* 2-Chloromaleylacetate => 2-Maleylacetate. 2-Chloromaleylacetate + NADH <=> 2-Maleylacetate + NAD+ + Cl- (R05355, EC 1.3.1.32). Catalysed by maleylacetate reductase: I3K84_08250.
* (4R,7R)-4-Isopropenyl-7-methyl-2-oxo-oxepanone => (3R)-6-Hydroxy-3-isopropenyl-heptanoate. (4R,7R)-4-Isopropenyl-7-methyl-2-oxo-oxepanone + H2O <=> (3R)-6-Hydroxy-3-isopropenyl-heptanoate (R06390, EC 3.1.1.83). Catalysed by epsilon-lactone hydrolase: I3K84_12425.
* 2-Bromomaleylacetate => 2-Maleylacetate. 2-Bromomaleylacetate + NADH + H+ <=> 2-Maleylacetate + NAD+ + Bromide (R07781, EC 1.3.1.32). Catalysed by maleylacetate reductase: I3K84_08250.

Modules complete in this genome
* Catechol ortho-cleavage, catechol => 3-oxoadipate (M00568)
